One subsystem of Path2Models BMID000000142721, a genome-scale metabolic model of Burkholderia pseudomallei 1026b: 3 reactions and 1 gene.
The model assigns no subsystems; reactions are grouped by the KEGG pathway of their KEGG reaction, so a group may be only a fragment of its pathway. Arrows are two-way because the pipeline did not curate directions.

reaction | equation | compartment | EC | gene rule | PMID
D-Arginine:2-oxoglutarate aminotransferase | D-argininium(1+) + a 2-oxocarboxylate ⇌ 5-guanidino-2-oxopentanoate + a D-amino acid | intracellular | 2.6.1.21 | BP1026B_I3097 | -
D-Ornithine:2-oxoglutarate aminotransferase | D-ornithinium(1+) + a 2-oxocarboxylate ⇌ 5-amino-2-oxopentanoic acid zwitterion + a D-amino acid | intracellular | 2.6.1.21 | BP1026B_I3097 | -
D-Ornithine:oxygen oxidoreductase (deaminating) | NH4(+) + 5-amino-2-oxopentanoic acid zwitterion + hydrogen peroxide ⇌ D-ornithinium(1+) + H2O + dioxygen | intracellular | 1.4.3.3 | BP1026B_I3097 | -

Subsystem: D-Arginine and D-ornithine metabolism